Nicotinate and nicotinamide metabolism in an organism or community that the file does not name
Subsystem of yli (kcorreia/cobrapy), a genome-scale metabolic model of an organism or community that the file does not name. It holds 12 reactions.

1. ATP:nicotinamide-nucleotide adenylyltransferase (R0438)
   ATP + H+ + NMN → Nicotinamide adenine dinucleotide + Diphosphate  (mitochondrion)

2. Deamido-NAD+:L-glutamine amido-ligase (AMP-forming) (R0439)
   ATP + Deamino-NAD+ + L-Glutamine + H2O → AMP + L-Glutamate + H+ + Nicotinamide adenine dinucleotide + Diphosphate  (cytosol)

3. ATP:nicotinamide-nucleotide adenylyltransferase (R0445)
   ATP + H+ + Nicotinate D-ribonucleotide → Deamino-NAD+ + Diphosphate  (mitochondrion)

4. Nicotinate-nucleotide:pyrophosphate phosphoribosyltransferase (carboxylating) (R0447)
   2 H+ + 5-Phospho-alpha-D-ribose 1-diphosphate + Quinolinate → CO2 + Nicotinate D-ribonucleotide + Diphosphate  (cytosol)

5. Nicotinate D-ribonucleotide phosphohydrolase (R0446)
   H2O + Nicotinate D-ribonucleotide ⇌ Nicotinate D-ribonucleoside + Phosphate  (cytosol)

6. Nicotinate D-ribonucleoside:orthophosphate ribosyltransferase (R0443)
   Nicotinate D-ribonucleoside + Phosphate ⇌ H+ + Nicotinate + alpha-D-Ribose 1-phosphate  (cytosol)

7. Nicotinate D-ribonucleotide:diphosphate phosphoribosyltransferase (R0441)
   H+ + Nicotinate + 5-Phospho-alpha-D-ribose 1-diphosphate → Nicotinate D-ribonucleotide + Diphosphate  (cytosol)

8. N-Ribosylnicotinamide:orthophosphate ribosyltransferase (R0442)
   Phosphate + N-Ribosylnicotinamide ⇌ H+ + Nicotinamide + alpha-D-Ribose 1-phosphate  (cytosol)

9. Nicotinamide amidohydrolase (R0440)
   H2O + Nicotinamide → Nicotinate + Ammonium  (cytosol)

10. NO NAME (R0448)
   ATP + Nicotinate D-ribonucleoside → ADP + H+ + Nicotinate D-ribonucleotide  (cytosol)

11. Nicotinamide ribonucleotide phosphohydrolase (R0444)
   H2O + NMN → Phosphate + N-Ribosylnicotinamide  (cytosol)

12. ATP:N-ribosylnicotinamide 5'-phosphotransferase (R0449)
   ATP + N-Ribosylnicotinamide → ADP + H+ + NMN  (cytosol)